One subsystem of RA3 (SystemsBioinformatics/pub-data), a genome-scale metabolic model of Pseudomonas putida KT2440: 15 reactions and 26 genes.

reaction | equation | compartment | EC | gene rule | PMID
(S)-malate:NAD+ oxidoreductase | NAD+ + (S)-Malate ⇌ NADH + Oxaloacetate + H+ | system | 1.1.1.37, 1.1.1.299 | PP_0654 | -
Pyruvate:carbon-dioxide ligase (ADP-forming) | ATP + Pyruvate + HCO3- ⇌ ADP + Orthophosphate + Oxaloacetate | system | 6.4.1.1 | PP_5346 or PP_0558 or PP_5347 | -
acetyl-CoA:oxaloacetate C-acetyltransferase (thioester-hydrolysing) | CoA + Citrate ⇌ H2O + Acetyl-CoA + Oxaloacetate | system | 2.3.3.1, 2.3.3.3, 2.3.3.16 | PP_4194 | -
succinyl-CoA:acetate CoA-transferase | Acetate + Succinyl-CoA ⇌ Acetyl-CoA + Succinate | system | 2.8.3.18 | PP_0154 | -
Succinate:CoA ligase (ADP-forming) | ATP + CoA + Succinate ⇌ ADP + Orthophosphate + Succinyl-CoA | system | 6.2.1.5 | PP_4185 or PP_4186 | -
succinyl-CoA:enzyme N6-(dihydrolipoyl)lysine S-succinyltransferase | Succinyl-CoA + Enzyme N6-(dihydrolipoyl)lysine ⇌ CoA + [Dihydrolipoyllysine-residue succinyltransferase] S-succinyldihydrolipoyllysine | system | 2.3.1.61 | PP_0338 or PP_4188 or PP_4403 | -
succinate:quinone oxidoreductase | Succinate + Quinone ⇌ Fumarate + Hydroquinone (C15603) | system | 1.3.5.1, 1.3.5.4 | PP_4191 or PP_0205 or PP_4190 | -
(S)-malate hydro-lyase (fumarate-forming) | (S)-Malate ⇌ H2O + Fumarate | system | 4.2.1.2 | PP_0897 or PP_1755 or PP_0944 | -
(S)-malate:quinone oxidoreductase | (S)-Malate + Quinone ⇌ Oxaloacetate + Hydroquinone (C15603) | system | 1.1.5.4 | PP_1251 or PP_2925 or PP_0751 | -
citrate hydro-lyase (cis-aconitate-forming) | Citrate ⇌ H2O + cis-Aconitate | system | 4.2.1.3 | PP_2112 or PP_2336 or PP_2339 | -
isocitrate hydro-lyase (cis-aconitate-forming) | Isocitrate ⇌ H2O + cis-Aconitate | system | 4.2.1.3 | PP_2112 or PP_2336 or PP_2339 | -
Isocitrate:NADP+ oxidoreductase | NADP+ + Isocitrate ⇌ NADPH + H+ + Oxalosuccinate | system | 1.1.1.42 | PP_4011 or PP_4012 | -
oxalosuccinate carboxy-lyase (2-oxoglutarate-forming) | Oxalosuccinate ⇌ CO2 + 2-Oxoglutarate | system | 1.1.1.42 | PP_4011 or PP_4012 | -
2-Oxoglutarate:Thiamin diphosphate 2-oxidoreductase(decarboxylating | 2-Oxoglutarate + Thiamin diphosphate → CO2 + 3-Carboxy-1-hydroxypropyl-ThPP | system | 1.2.4.2 | PP_4189 | -
3-Carboxy-1-hydroxypropyl-ThPP:lipoamde | 3-Carboxy-1-hydroxypropyl-ThPP + Enzyme N6-(lipoyl)lysine → Thiamin diphosphate + [Dihydrolipoyllysine-residue succinyltransferase] S-succinyldihydrolipoyllysine | system | 1.2.4.2 | PP_4189 | -

Subsystem: Citrate cycle (TCA cycle)